Reactions with no subsystem in Bacteroides sp. Phil13 (part 1 of 2)
Subsystem of 1929999.0 (lanl/friendlyNets), a genome-scale metabolic model of Bacteroides sp. Phil13. It holds 252 reactions and 232 genes.

- fa6 + ATP + CoA -> AMP + fa6coa + PPi in the cytosol. FACOAL160(ISO) (EC 6.2.1.3), encoded by WP_005808472.1 or WP_122143571.1 or WP_122143342.1 or WP_122142575.1 or WP_122141913.1 or WP_032535413.1.
- Myristoyl-ACP + CoA <-> Myristoyl-CoA + ACP in the cytosol. [Acyl-carrier-protein] acetyltransferase, encoded by WP_022012733.1.
- Octodecanoyl-ACP + CoA + H+ <-> strcoa + ACP in the cytosol. stearyl-ACP:[acyl-carrier-protein] transferase (EC 2.3.1.3), encoded by WP_005781287.1 or WP_022012733.1.
- hexadecenoate + ATP + ACP -> Hexadecenoyl-ACP + PPi + AMP + 2 H+ in the cytosol. acyl-[acyl-carrier-protein] synthetase  (n-C16:1) (EC 6.2.1.20), encoded by WP_005779510.1 or WP_122143572.1.
- ATP + ddca + ACP -> PPi + AMP + H+ + Dodecanoyl-ACP in the cytosol. laurate-[acyl-carrier-protein] ligase (EC 6.2.1.20), encoded by WP_005779510.1 or WP_122143572.1.
- Glycerol-3-phosphate + Dodecanoyl-ACP -> 1-dodecanoyl-sn-glycerol 3-phosphate + ACP in the cytosol. glycerol-3-phosphate acyltransferase (C12:0) (EC 2.3.1.15), encoded by WP_005779510.1 or WP_122143572.1.
- tetradecenoate + ATP + ACP -> PPi + AMP + 2 H+ + Tetradecenoyl-ACP in the cytosol. acyl-[acyl-carrier-protein] synthetase  (n-C14:1) (EC 6.2.1.20), encoded by WP_005779510.1 or WP_122143572.1.
- Tetradecenoyl-ACP + 2 H+ + Glycerol-3-phosphate -> 1-tetradec-7-enoyl-sn-glycerol 3-phosphate + ACP in the cytosol. glycerol-3-phosphate acyltransferase (C14:1) (EC 2.3.1.15), encoded by WP_005779510.1 or WP_122143572.1.
- 0.00280616 Heme + 0.00280616 Siroheme + 0.0311453 Phosphatidylglycerol dioctadecanoyl + 0.0250106 core oligosaccharide lipid A + 0.00280616 Ca2+ + 0.0311453 Stearoylcardiolipin (B. subtilis) + 0.00280616 Calomide + 0.00280616 Tetrahydrofolate + 0.00280616 Ubiquinone-8 + 0.00280616 Fe2+ + 0.0250106 Peptidoglycan polymer (n subunits) + 0.00280616 Menaquinone 8 + 0.00280616 Riboflavin + 0.00280616 NAD + 40.1102 ATP + 0.219088 L-Glutamate + 0.0908319 UTP + 0.00280616 FMN + 0.00280616 Spermidine + 0.00280616 CoA + 0.0311453 phosphatidylethanolamine dioctadecanoyl + 0.00280616 Sulfate + 0.427934 L-Alanine + DNA replication + 0.00280616 Mn2+ + 0.00280616 Zn2+ + 0.211073 L-Threonine + 0.00280616 10-Formyltetrahydrofolate + 0.00280616 Pyridoxal phosphate + 0.00280616 BIOT + 0.00280616 ACP + 0.246697 L-Arginine + 0.00280616 S-Adenosyl-L-methionine + 0.0157642 TTP + Protein biosynthesis + 0.135407 GTP + 0.375389 L-Leucine + 0.00280616 GSH + 0.00280616 Co2+ + 0.00280616 Cu2+ + 0.200831 L-Aspartate + 0.184355 L-Proline + 0.0841036 CTP + 0.00280616 2-Demethylmenaquinone 8 + 0.241799 L-Isoleucine + 0.219088 L-Glutamine + 0.00280616 NADP + 0.00280616 5-Methyltetrahydrofolate + 0.50987 Glycine + 0.154519 L-Phenylalanine + RNA transcription + 0.00280616 Putrescine + 0.0162769 dCTP + 0.200831 L-Asparagine + 0.127801 L-Methionine + 0.00280616 UDP-N-acetylglucosamine + 0.0157642 dATP + 0.00280616 Cl- + 0.352233 L-Valine + 0.0250106 Bactoprenyl diphosphate + 0.120677 L-Tyrosine + 0.0472019 L-Tryptophan + 0.0162769 dGTP + 0.00280616 fe3 + 0.0761465 L-Cysteine + 0.00280616 TPP + 0.0792636 L-Histidine + 35.5403 H2O + 0.00280616 FAD + 0.179456 L-Serine + 0.00280616 K+ + 0.285438 L-Lysine + 0.00280616 Mg -> 0.00280616 apo-ACP + Biomass + 40 ADP + 40 H+ + 0.4846 PPi + 39.9972 Phosphate + 0.00280616 Dimethylbenzimidazole + 0.0250106 Peptidoglycan polymer (n-1 subunits) + 0.00280616 Cobinamide in the cytosol. biomass, no gene assigned.
- Peptidoglycan polymer (n-1 subunits) + Undecaprenyl-diphospho-N-acetylmuramoyl--N-acetylglucosamine-L-ala-D-glu-meso-2-6-diaminopimeloyl-D-ala-D-ala <-> Peptidoglycan polymer (n subunits) + Bactoprenyl diphosphate in the cytosol. Peptidoglycan subunit synthesis, encoded by WP_122143060.1 or WP_122142000.1.
- (O16 antigen)x2 undecaprenyl diphosphate + O16 antigen undecaprenyl diphosphate <-> Bactoprenyl diphosphate + (O16 antigen)x3 undecaprenyl diphosphate in the cytosol. O16 antigen polymerase (periplasm), encoded by WP_220575416.1.
- 2 O16 antigen undecaprenyl diphosphate <-> Bactoprenyl diphosphate + (O16 antigen)x2 undecaprenyl diphosphate in the cytosol. O16 antigen polymerase (periplasm), encoded by WP_220575416.1.
- -> DNA replication in the cytosol. DNA replication, encoded by (WP_122142299.1 and WP_005781424.1 and WP_005776338.1 and WP_032530229.1 and WP_005779291.1 and WP_181996520.1 and WP_044300984.1 and WP_122142130.1 and WP_220575415.1 and WP_005806961.1 and WP_005783087.1 and WP_122142821.1) or WP_122130975.1.
- gly-asp-L + H2O <-> Glycine + L-Aspartate in the cytosol. aminopeptidase (EC 3.4.13.18), encoded by WP_122141546.1 or WP_122143400.1 or WP_005806458.1.
- Gly-Phe + H2O <-> L-Phenylalanine + Glycine in the cytosol. Gly-Phe aminopeptidase (EC 3.4.11.2), encoded by WP_122141546.1 or WP_122143400.1 or WP_005806458.1.
- L-alanylglycine + H2O <-> L-Alanine + Glycine in the cytosol. aminopeptidase (EC 3.4.13.18), encoded by WP_122141546.1 or WP_122143400.1 or WP_005806458.1.
- Gly-Tyr + H2O <-> L-Tyrosine + Glycine in the cytosol. Gly-Try aminopeptidase (EC 3.4.11.2), encoded by WP_122141546.1 or WP_122143400.1 or WP_005806458.1.
- Gly-Gln + H2O <-> Glycine + L-Glutamine in the cytosol. aminopeptidase (EC 3.4.13.18), encoded by WP_122141546.1 or WP_122143400.1 or WP_005806458.1.
- Gly-Cys + H2O <-> Glycine + L-Cysteine in the cytosol. Gly-Cys aminopeptidase (EC 3.4.11.2), encoded by WP_122141546.1 or WP_122143400.1 or WP_005806458.1.
- gly-glu-L + H2O <-> L-Glutamate + Glycine in the cytosol. methionyl aminopeptidase, encoded by WP_122141546.1 or WP_122143400.1 or WP_005806458.1.
- 10-Formyltetrahydrofolate + ATP + L-Glutamate -> 10-Formyl-THF-L-glutamate + ADP + Phosphate + H+ in the cytosol. 10-Formyltetrahydrofolate:L-glutamate ligase (ADP-forming) (EC 6.3.2.12, 6.3.2.17), encoded by WP_122141729.1 and WP_122141729.1.
- ala-L-glu-L + H2O <-> L-Glutamate + L-Alanine in the cytosol. methionyl aminopeptidase, encoded by WP_122141546.1 or WP_122143400.1 or WP_005806458.1.
- ala-L-Thr-L + H2O <-> L-Threonine + L-Alanine in the cytosol. methionyl aminopeptidase, encoded by WP_122141546.1 or WP_122143400.1 or WP_005806458.1.
- Ala-Gln + H2O <-> L-Alanine + L-Glutamine in the cytosol. aminopeptidase (EC 3.4.13.18), encoded by WP_122141546.1 or WP_122143400.1 or WP_005806458.1.
- ala-L-asp-L + H2O <-> L-Alanine + L-Aspartate in the cytosol. aminopeptidase (EC 3.4.13.18), encoded by WP_122141546.1 or WP_122143400.1 or WP_005806458.1.
- Ala-His + H2O <-> L-Alanine + L-Histidine in the cytosol. aminopeptidase (EC 3.4.13.18), encoded by WP_122141546.1 or WP_122143400.1 or WP_005806458.1.
- met-L-ala-L + H2O + H+ <-> L-Alanine + L-Methionine in the cytosol. methionyl aminopeptidase, encoded by WP_122141546.1 or WP_122143400.1 or WP_005806458.1.
- H2O + L-Methionine + trdox <-> L-Methionine (R)-S-oxide + trdrd in the cytosol. L-methionine:thioredoxin-disulfide S-oxidoreductase [L-methionine (R)-S-oxide-forming] (EC 1.8.4.14), encoded by WP_005776577.1.
- H2S2O3 + O-Acetyl-L-serine + trdrd -> Acetate + Sulfite + H+ + L-Cysteine + trdox in the cytosol. O3-acetyl-L-serine:thiosulfate 2-amino-2-carboxyethyltransferase (reducing, L-cysteine-forming) (EC 2.5.1.47, 2.5.1.49), encoded by WP_032531534.1 or WP_122143650.1.
- Peptide-L-methionine + H2O + trdox <-> Peptide-L-methionine (R)-S-oxide + trdrd in the cytosol. peptide-methionine:thioredoxin-disulfide S-oxidoreductase (EC 1.8.4.12), encoded by WP_122142545.1.
- H2O2 + trdrd -> 2 H2O + trdox in the cytosol. hydrogen peroxide reductase (thioredoxin) (EC 1.11.1.-), encoded by WP_122143668.1.
- Gly-Met + H2O <-> Glycine + L-Methionine in the cytosol. aminopeptidase (EC 3.4.13.18), encoded by WP_122141546.1 or WP_122143400.1 or WP_005806458.1.
- Gly-Leu + H2O <-> Glycine + L-Leucine in the cytosol. Gly-Leu aminopeptidase (EC 3.4.11.2), encoded by WP_122141546.1 or WP_122143400.1 or WP_005806458.1.
- gly-asn-L + H2O <-> Glycine + L-Asparagine in the cytosol. methionyl aminopeptidase, encoded by WP_122141546.1 or WP_122143400.1 or WP_005806458.1.
- GTP + Sulfate + H2O + ATP -> GDP + APS + Phosphate + PPi + H+ in the cytosol. Sulfate adenyltransferase, encoded by WP_005776456.1 and WP_005776455.1.
- Succinylbenzoyl-CoA -> CoA + 1-4-Dihydroxy-2-naphthoate in the cytosol. O-Succinylbenzoyl-CoA 1,4-dihydroxy-2-naphthoate-lyase (EC 4.1.3.36), encoded by WP_005776026.1.
- 1-tetradecanoyl-sn-glycerol 3-phosphate + H+ + Myristoyl-ACP -> 1,2-ditetradecanoyl-sn-glycerol 3-phosphate + ACP in the cytosol. 1-tetradecanoyl-sn-glycerol 3-phosphate O-acyltransferase (n-C14:0) (EC 2.3.1.51), encoded by WP_005780232.1.
- CTP + 1,2-ditetradecanoyl-sn-glycerol 3-phosphate -> PPi + H+ + CDP-1,2-ditetradecanoylglycerol in the cytosol. CDP-diacylglycerol synthetase (n-C14:0) (EC 2.7.7.41), encoded by WP_005775482.1.
- CDP-1,2-ditetradecanoylglycerol + L-Serine -> phosphatidylserine ditetradecanoyl + CMP + 2 H+ in the cytosol. Phosphatidylserine syntase (n-C14:0) (EC 2.7.8.8), encoded by WP_005823437.1.
- 2 H+ + phosphatidylserine ditetradecanoyl -> phosphatidylethanolamine ditetradecanoyl + CO2 in the cytosol. Phosphatidylserine decarboxylase (n-C14:0) (EC 4.1.1.65), encoded by WP_122141557.1.
- LACT + H2O <-> Galactose + D-Glucose in the cytosol. Lactose galactohydrolase (EC 3.2.1.108, 3.2.1.23), encoded by WP_122141857.1 or WP_122141959.1 or WP_122142572.1 or WP_122143013.1 or WP_122142213.1 or WP_122142589.1 or WP_122142696.1 or WP_122142770.1 or WP_122141616.1 or WP_122143240.1 or WP_122130139.1 or WP_005811179.1 or WP_122141507.1 or WP_122142697.1 or WP_181996229.1 or WP_122143376.1 or WP_122141669.1 or WP_122143464.1 or WP_122141854.1 or WP_220575471.1 or WP_241159041.1 or WP_122142376.1.
- Maltopentaose + H2O <-> Maltotetraose + D-Glucose in the cytosol. Maltodextrin glucosidase (maltopentaose), encoded by WP_122143547.1 or WP_122143598.1 or WP_122143052.1 or WP_122143478.1.
- H2O + Maltohexaose <-> D-Glucose + Maltopentaose in the cytosol. Maltodextrin glucosidase (maltohexaose), encoded by WP_122143547.1 or WP_122143598.1 or WP_122143052.1 or WP_122143478.1.
- D-Glucose <-> D-Fructose in the cytosol. D-glucose aldose-ketose-isomerase (EC 5.3.1.5), encoded by WP_122142200.1.
- D-Fructose + ATP -> ADP + H+ + D-fructose-6-phosphate in the cytosol. ATP:D-fructose 6-phosphotransferase (EC 2.7.1.1, 2.7.1.4), encoded by WP_005779597.1 or WP_005780717.1.
- D-mannose-6-phosphate <-> D-fructose-6-phosphate in the cytosol. D-mannose-6-phosphate aldose-ketose-isomerase (EC 5.3.1.8), encoded by WP_005776441.1.
- D-glucose-6-phosphate <-> D-fructose-6-phosphate in the cytosol. D-glucose-6-phosphate aldose-ketose-isomerase (EC 5.3.1.9), encoded by WP_005781398.1.
- Maltose + Maltohexaose <-> Maltoheptaose + D-Glucose in the cytosol. Amylomaltase (maltohexaose) (EC 2.4.1.25), encoded by WP_122142677.1.
- Phosphate + Maltopentaose <-> Glucose-1-phosphate + Maltotetraose in the cytosol. Maltodextrin phosphorylase (maltopentaose), encoded by WP_005806753.1.
- Glycogen + Phosphate <-> glycogen(n-1) + Glucose-1-phosphate in the cytosol. 1,4-alpha-glucan-branching enzyme, encoded by WP_005806753.1.
- Phosphate + Maltohexaose <-> Glucose-1-phosphate + Maltopentaose in the cytosol. Maltodextrin phosphorylase (maltohexaose), encoded by WP_005806753.1.
- 1,2-Diacyl-sn-glycerol ditetradec-7-enoyl + ATP -> 1,2-ditetradec-7-enoyl-sn-glycerol 3-phosphate + ADP in the cytosol. diacylglycerol kinase (n-C14:1) (EC 2.7.1.107), encoded by WP_022011731.1.
- CTP + 1,2-ditetradec-7-enoyl-sn-glycerol 3-phosphate -> CDP-1,2-ditetradec-7-enoylglycerol + PPi + H+ in the cytosol. CDP-diacylglycerol synthetase (n-C14:1) (EC 2.7.7.41), encoded by WP_005775482.1.
- L-Serine + CDP-1,2-ditetradec-7-enoylglycerol -> CMP + 2 H+ + phosphatidylserine ditetradec-7-enoyl in the cytosol. Phosphatidylserine syntase (n-C14:1) (EC 2.7.8.8), encoded by WP_005823437.1.
- phosphatidylserine ditetradec-7-enoyl + 2 H+ -> phosphatidylethanolamine ditetradec-7-enoyl + CO2 in the cytosol. Phosphatidylserine decarboxylase (n-C14:1) (EC 4.1.1.65), encoded by WP_122141557.1.
- 1,2-Dianteisoheptadecanoyl-sn-glycerol + ATP <-> 1,2-dianteisoheptadecanoyl-sn-glycerol 3-phosphate + ADP in the cytosol. anteisoheptadecanoyl-Diacylglycerol kinase (EC 2.7.1.107), encoded by WP_022011731.1.
- CTP + 1,2-dianteisoheptadecanoyl-sn-glycerol 3-phosphate -> PPi + H+ + CDP-1,2-dianteisoheptadecanoylglycerol in the cytosol. anteisoheptadecanoyl-phosphatidate cytidylyltransferase (EC 2.7.7.41), encoded by WP_005775482.1.
- CDP-1,2-dianteisoheptadecanoylglycerol + L-Serine -> Dianteisoheptadecanoylphosphatidylserine + CMP + 2 H+ in the cytosol. anteisoheptadecanoyl-CDPdiacylglycerol-serine O-phosphatidyltransferase (EC 2.7.8.8), encoded by WP_005823437.1.
- 2 H+ + Dianteisoheptadecanoylphosphatidylserine -> Dianteisoheptadecanoylphosphatidylethanolamine + CO2 in the cytosol. anteisoheptadecanoyl-phosphatidylserine decarboxylase (EC 4.1.1.65), encoded by WP_122141557.1.
- 6-methyl-trans-oct-2-enoyl-ACP + NADH + H+ -> 6-methyl-octanoyl-ACP + NAD in the cytosol. 6-methyl-trans-oct-2-enoyl-ACP:NAD+ oxidoreductase (A-specific) (EC 1.3.1.0), encoded by WP_005775707.1.
- Glycerophosphoglycerol + H2O -> Glycerol-3-phosphate + Glycerol + H+ in the cytosol. Glycerophosphodiester phosphodiesterase (Glycerophosphoglycerol) (EC 3.1.4.46), encoded by WP_227560282.1 or WP_122143175.1.
- Glycerophosphoserine + H2O <-> L-Serine + H+ + Glycerol-3-phosphate in the cytosol. Glycerophosphodiester phosphodiesterase (Glycerophosphoserine) (EC 3.1.4.46), encoded by WP_227560282.1 or WP_122143175.1.
- CDP-1,2-diisohexadecanoylglycerol + L-Serine -> Diisohexadecanoylphosphatidylserine + CMP + 2 H+ in the cytosol. isohexadecanoyl-CDPdiacylglycerol-serine O-phosphatidyltransferase (EC 2.7.8.8), encoded by WP_005823437.1.
- 2 H+ + Diisohexadecanoylphosphatidylserine -> Diisohexadecanoylphosphatidylethanolamine + CO2 in the cytosol. isohexadecanoyl-phosphatidylserine decarboxylase (EC 4.1.1.65), encoded by WP_122141557.1.
- CDP-1,2-diisotetradecanoylglycerol + L-Serine -> Diisotetradecanoylphosphatidylserine + CMP + 2 H+ in the cytosol. isotetradecanoyl-CDPdiacylglycerol-serine O-phosphatidyltransferase (EC 2.7.8.8), encoded by WP_005823437.1.
- 2 H+ + Diisotetradecanoylphosphatidylserine -> Diisotetradecanoylphosphatidylethanolamine + CO2 in the cytosol. isotetradecanoyl-phosphatidylserine decarboxylase (EC 4.1.1.65), encoded by WP_122141557.1.
- CDP-1,2-dihexadec-9-enoylglycerol + L-Serine -> phosphatidylserine dihexadec-9-enoyl + CMP + 2 H+ in the cytosol. Phosphatidylserine syntase (n-C16:1) (EC 2.7.8.8), encoded by WP_005823437.1.
- 2 H+ + phosphatidylserine dihexadec-9-enoyl -> phosphatidylethanolamine dihexadec-9enoyl + CO2 in the cytosol. Phosphatidylserine decarboxylase (n-C16:1) (EC 4.1.1.65), encoded by WP_122141557.1.
- CDP-1,2-dianteisopentadecanoylglycerol + L-Serine -> Dianteisopentadecanoylphosphatidylserine + CMP + 2 H+ in the cytosol. anteisopentadecanoyl-CDPdiacylglycerol-serine O-phosphatidyltransferase (EC 2.7.8.8), encoded by WP_005823437.1.
- 2 H+ + Dianteisopentadecanoylphosphatidylserine -> Dianteisopentadecanoylphosphatidylethanolamine + CO2 in the cytosol. anteisopentadecanoyl-phosphatidylserine decarboxylase (EC 4.1.1.65), encoded by WP_122141557.1.
- L-Serine + CDP-1,2-dioctadecanoylglycerol -> CMP + 2 H+ + phosphatidylserine dioctadecanoyl in the cytosol. Phosphatidylserine syntase (n-C18:0) (EC 2.7.8.8), encoded by WP_005823437.1.
- phosphatidylserine dioctadecanoyl + 2 H+ -> phosphatidylethanolamine dioctadecanoyl + CO2 in the cytosol. Phosphatidylserine decarboxylase (n-C18:0) (EC 4.1.1.65), encoded by WP_122141557.1.
- L-Serine + CDP-1,2-didodecanoylglycerol -> CMP + 2 H+ + phosphatidylserine didodecanoyl in the cytosol. Phosphatidylserine syntase (n-C12:0) (EC 2.7.8.8), encoded by WP_005823437.1.
- phosphatidylserine didodecanoyl + 2 H+ -> phosphatidylethanolamine didodecanoyl + CO2 in the cytosol. Phosphatidylserine decarboxylase (n-C12:0) (EC 4.1.1.65), encoded by WP_122141557.1.
- CDP-1,2-diisopentadecanoylglycerol + L-Serine -> CMP + 2 H+ + Diisopentadecanoylphosphatidylserine in the cytosol. isopentadecanoyl-CDPdiacylglycerol-serine O-phosphatidyltransferase (EC 2.7.8.8), encoded by WP_005823437.1.
- Diisopentadecanoylphosphatidylserine + 2 H+ -> Diisopentadecanoylphosphatidylethanolamine + CO2 in the cytosol. isopentadecanoyl-phosphatidylserine decarboxylase (EC 4.1.1.65), encoded by WP_122141557.1.
- CDP-1,2-diisoheptadecanoylglycerol + L-Serine -> Diisoheptadecanoylphosphatidylserine + CMP + 2 H+ in the cytosol. isoheptadecanoyl-CDPdiacylglycerol-serine O-phosphatidyltransferase (EC 2.7.8.8), encoded by WP_005823437.1.
- 2 H+ + Diisoheptadecanoylphosphatidylserine -> Diisoheptadecanoylphosphatidylethanolamine + CO2 in the cytosol. isoheptadecanoyl-phosphatidylserine decarboxylase (EC 4.1.1.65), encoded by WP_122141557.1.
- L-Serine + CDP-1,2-dioctadec-11-enoylglycerol -> phosphatidylserine dioctadec-11-enoyl + CMP + 2 H+ in the cytosol. Phosphatidylserine syntase (n-C18:1) (EC 2.7.8.8), encoded by WP_005823437.1.
- 2 H+ + phosphatidylserine dioctadec-11-enoyl -> phosphatidylethanolamine dioctadec-11-enoyl + CO2 in the cytosol. Phosphatidylserine decarboxylase (n-C18:1) (EC 4.1.1.65), encoded by WP_122141557.1.
- L-Serine + CDP-1,2-dihexadecanoylglycerol -> CMP + 2 H+ + phosphatidylserine dihexadecanoyl in the cytosol. Phosphatidylserine syntase (n-C16:0) (EC 2.7.8.8), encoded by WP_005823437.1.
- phosphatidylserine dihexadecanoyl + 2 H+ -> phosphatidylethanolamine dihexadecanoyl + CO2 in the cytosol. Phosphatidylserine decarboxylase (n-C16:0) (EC 4.1.1.65), encoded by WP_122141557.1.
- Palmitoyl-ACP + 2 H+ + Glycerol-3-phosphate -> 1-hexadecanoyl-sn-glycerol 3-phosphate + ACP in the cytosol. glycerol-3-phosphate acyltransferase (C16:0) (EC 2.3.1.15), encoded by WP_005779510.1 or WP_122143572.1.
- Glycerol-3-phosphate + CDP-1,2-dioctadecanoylglycerol -> CMP + Phosphatidylglycerophosphate dioctadecanoyl in the cytosol. Phosphatidylglycerol synthase (n-C18:0) (EC 2.7.8.5), no gene assigned.
- Phosphatidylglycerophosphate dioctadecanoyl + H2O -> Phosphate + H+ + Phosphatidylglycerol dioctadecanoyl in the cytosol. phosphatidylglycerol phosphate phosphatase (n-C18:0) (EC 3.1.3.27), no gene assigned.
- 2 Phosphatidylglycerol dioctadecanoyl -> Glycerol + Stearoylcardiolipin (B. subtilis) in the cytosol. stearoyl-cardiolipin synthase, no gene assigned.
- Menaquinone 8 + NADH + H+ -> Menaquinol 8 + NAD in the cytosol. NADH dehydrogenase (menaquinone-8 & 0 protons) (EC 1.6.5.3), encoded by WP_122142409.1 or WP_122142848.1.
- 12-methyl-trans-tetra-dec-2-enoyl-ACP + NADH + H+ -> 12-methyl-tetra-decanoyl-ACP + NAD in the cytosol. 12-methyl-trans-tetra-dec-2-enoyl-ACP:NAD+ oxidoreductase (A-specific) (EC 1.3.1.0), encoded by WP_005775707.1.
- Acetyl-CoA + Spermidine -> N8-Acetylspermidine + CoA + H+ in the cytosol. Spermidine acetyltransferase (N8) (EC 2.3.1.57), encoded by WP_005805429.1.
- S-Dihydroorotate + Menaquinone 8 -> Orotate + Menaquinol 8 in the cytosol. dihydroorotic acid (menaquinone-8) (EC 1.3.3.1), encoded by WP_122143330.1.
- 13-methyl-3-oxo-tetra-decanoyl-ACP + NADPH + H+ <-> 13-methyl-3-hydroxy-tetra-decanoyl-ACP + NADP in the cytosol. 13-methyl-3-oxo-tetra-decanoyl-ACP:NADP+ oxidoreductase (EC 1.1.1.0), encoded by WP_122141607.1 or WP_122143531.1 or WP_122141601.1 or WP_122141600.1.
- Selenomethionine + H2O + ATP -> Se-Adenosylselenomethionine + Phosphate + PPi + H+ in the cytosol. ATP:L-selenomethione S-adenosyltransferase (EC 2.5.1.6), encoded by WP_022012690.1.
- 8-methyl-3-oxo-nonanoyl-ACP + NADPH + H+ <-> 8-methyl-3-hydroxy-nonanoyl-ACP + NADP in the cytosol. 8-methyl-3-oxo-nonanoyl-ACP:NADP+ oxidoreductase (EC 1.1.1.0), encoded by WP_122141607.1 or WP_122143531.1 or WP_122141601.1 or WP_122141600.1.
- TTP + NAD -> dTDP + NADP + H+ in the cytosol. NAD kinase (dTTP) (EC 2.7.1.23), encoded by WP_005781629.1.
- dTDP-rhamnose + kdo-phospho-heptosyl-phospho-heptosyl-heptosyl-kdo2-lipidA + 4 H+ <-> inner core oligosaccharide lipid A + dTDP in the cytosol. rhamnosyltransferase I (LPS core biosynthesis), encoded by WP_122141597.1.
- UDP-glucose + inner core oligosaccharide lipid A -> UDP + 4 H+ + glucosyl-inner core oligosaccharide lipid A in the cytosol. glucosyltransferase I (LPS core synthesis), no gene assigned.
- glucosyl-inner core oligosaccharide lipid A + UDP-glucose -> galactosyl-glucosyl-inner core oligosaccharide lipid A + UDP in the cytosol. galactosyltransferase I (LPS core synthesis), no gene assigned.
- UDP-glucose + galactosyl-glucosyl-inner core oligosaccharide lipid A -> UDP + glucosyl-galactosyl-glucosyl-inner core oligosaccharide lipid A in the cytosol. glucosyltransferase II (LPS core synthesis), no gene assigned.
- glucosyl-galactosyl-glucosyl-inner core oligosaccharide lipid A + UDP-glucose -> UDP + glucosyl-glucosyl-galactosyl-glucosyl-inner core oligosaccharide lipid A in the cytosol. glucosyltransferase III (LPS core synthesis), no gene assigned.
- glucosyl-glucosyl-galactosyl-glucosyl-inner core oligosaccharide lipid A + ADP-L-glycero-D-manno-heptose -> ADP + core oligosaccharide lipid A in the cytosol. heptosyltransferase IV (LPS core synthesis), no gene assigned.
- Palmitoyllipoteichoic acid (n=24), linked, unsubstituted + 24 UDP-N-acetylglucosamine <-> Palmitoyllipoteichoic acid (n=24), linked, N-acetyl-D-glucosamine + 24 UDP in the cytosol. palmitoyl-lipoteichoic acid synthesis (n=24), linked, N-acetylglucosamine substituted (EC 2.7.8.-), encoded by WP_122142510.1.
- gly-pro-L + H2O -> Glycine + L-Proline in the cytosol. methionyl aminopeptidase, encoded by WP_122141546.1 or WP_122143400.1 or WP_005806458.1.
- L-Proline + Ubiquinone-8 -> H+ + 1-Pyrroline-5-carboxylate + Ubiquinol-8 in the cytosol. proline oxidase (EC 1.5.1.2), encoded by WP_181996404.1.
- fa4 + ATP + CoA -> fa4coa + PPi + AMP in the cytosol. FACOAL150(anteiso) (EC 6.2.1.3), encoded by WP_005808472.1 or WP_122143571.1 or WP_122143342.1 or WP_122142575.1 or WP_122141913.1 or WP_032535413.1.
- N-Acetyl-D-glucosamine(anhydrous)N-Acetylmuramyl-tetrapeptide + H2O <-> N-Acetyl-D-glucosamine + 1,6-anhydrous-N-Acetylmuramyl-tetrapeptide in the cytosol. N-Acetyl-D-glucosamine(anhydrous)N-Acetylmuramyl-tetrapeptide beta -1,4-N-acetylglucosaminidase, encoded by WP_122143370.1.
- H2O + 1,6-anhydrous-N-Acetylmuramyl-tetrapeptide <-> L-alanine-D-glutamate-meso-2,6-diaminoheptanedioate-D-alanine + 1,6-anhydrous-N-Acetylmuramate in the cytosol. anhydrous-N-Acetylmuramyl-tetrapeptide amidase, encoded by WP_181996265.1 or WP_122142675.1 or WP_122142181.1.
- H2O + N-Acetyl-D-glucosamine(anhydrous)N-Acetylmuramyl-tetrapeptide <-> L-alanine-D-glutamate-meso-2,6-diaminoheptanedioate-D-alanine + N-Acetyl-D-glucosamine(anhydrous)N-Acetylmuramic acid in the cytosol. N-Acetyl-D-glucosamine(anhydrous)N-Acetylmuramyl-tetrapeptide amidase, encoded by WP_181996265.1 or WP_122142675.1 or WP_122142181.1.
- N-Acetyl-D-glucosamine(anhydrous)N-Acetylmuramyl-tripeptide + H2O <-> L-alanine-D-glutamate-meso-2,6-diaminoheptanedioate + N-Acetyl-D-glucosamine(anhydrous)N-Acetylmuramic acid in the cytosol. N-Acetyl-D-glucosamine(anhydrous)N-Acetylmuramyl-tripeptide amidase, encoded by WP_181996265.1 or WP_122142675.1 or WP_122142181.1.
- 1,6-anhydrous-N-Acetylmuramyl-tripeptide + H2O <-> 1,6-anhydrous-N-Acetylmuramate + L-alanine-D-glutamate-meso-2,6-diaminoheptanedioate in the cytosol. anhydrous-N-Acetylmuramyl-tripeptide amidase, encoded by WP_181996265.1 or WP_122142675.1 or WP_122142181.1.
- 1,2-Diisopentadecanoyl-sn-glycerol + ATP <-> 1,2-diisopentadecanoyl-sn-glycerol 3-phosphate + ADP in the cytosol. isopentadecanoyl-Diacylglycerol kinase (EC 2.7.1.107), encoded by WP_022011731.1.
- CTP + 1,2-diisopentadecanoyl-sn-glycerol 3-phosphate -> PPi + H+ + CDP-1,2-diisopentadecanoylglycerol in the cytosol. isopentadecanoyl-phosphatidate cytidylyltransferase (EC 2.7.7.41), encoded by WP_005775482.1.
- Anteisopentadecanoyllipoteichoic acid (n=24), linked, unsubstituted + 24 UDP-N-acetylglucosamine <-> Anteisopentadecanoyllipoteichoic acid (n=24), linked, N-acetyl-D-glucosamine + 24 UDP in the cytosol. anteisopentadecanoyl-lipoteichoic acid synthesis (n=24), linked, N-acetylglucosamine substituted (EC 2.7.8.-), encoded by WP_122142510.1.
- 8-methyl-trans-dec-2-enoyl-ACP + NADH + H+ -> 8-methyl-decanoyl-ACP + NAD in the cytosol. 8-methyl-trans-dec-2-enoyl-ACP:NAD+ oxidoreductase (A-specific) (EC 1.3.1.0), encoded by WP_005775707.1.
- 1,2-Diacyl-sn-glycerol dioctadec-11-enoyl + ATP <-> 1,2-dioctadec-11-enoyl-sn-glycerol 3-phosphate + ADP in the cytosol. diacylglycerol kinase (n-C18:1) (EC 2.7.1.107), encoded by WP_022011731.1.
- CTP + 1,2-dioctadec-11-enoyl-sn-glycerol 3-phosphate -> CDP-1,2-dioctadec-11-enoylglycerol + PPi + H+ in the cytosol. CDP-diacylglycerol synthetase (n-C18:1) (EC 2.7.7.41), encoded by WP_005775482.1.
- 1,2-Diacyl-sn-glycerol dihexadecanoyl + ATP -> 1,2-dihexadecanoyl-sn-glycerol 3-phosphate + ADP in the cytosol. diacylglycerol kinase (n-C16:0) (EC 2.7.1.107), encoded by WP_022011731.1.
- CTP + 1,2-dihexadecanoyl-sn-glycerol 3-phosphate -> CDP-1,2-dihexadecanoylglycerol + PPi + H+ in the cytosol. CDP-diacylglycerol synthetase (n-C16:0) (EC 2.7.7.41), encoded by WP_005775482.1.
- 14-methyl-trans-pentadec-2-enoyl-ACP + NADH + H+ -> 14-methyl-pentadecanoyl-ACP + NAD in the cytosol. 14-methyl-trans-pentadec-2-enoyl-ACP:NAD+ oxidoreductase (A-specific) (EC 1.3.1.0), encoded by WP_005775707.1.
- 4-methyl-3-oxo-pentanoyl-ACP + NADPH + H+ <-> 4-methyl-3-hydroxy-pentanoyl-ACP + NADP in the cytosol. 4-methyl-3-oxo-pentanoyl-ACP:NADP+ oxidoreductase (EC 1.1.1.0), encoded by WP_122141607.1 or WP_122143531.1 or WP_122141601.1 or WP_122141600.1.
- 13-methyl-trans-tetra-dec-2-enoyl-ACP + NADH + H+ -> 13-methyl-tetra-decanoyl-ACP + NAD in the cytosol. 13-methyl-trans-tetra-dec-2-enoyl-ACP:NAD+ oxidoreductase (A-specific) (EC 1.3.1.0), encoded by WP_005775707.1.
- 10-methyl-3-oxo-undecanoyl-ACP + NADPH + H+ <-> 10-methyl-3-hydroxy-undecanoyl-ACP + NADP in the cytosol. 10-methyl-3-oxo-undecanoyl-ACP:NADP+ oxidoreductase (EC 1.1.1.0), encoded by WP_122141607.1 or WP_122143531.1 or WP_122141601.1 or WP_122141600.1.
- 5-methyl-3-oxo-hexanoyl-ACP + NADPH + H+ <-> NADP + 5-methyl-3-hydroxy-hexanoyl-ACP in the cytosol. 5-methyl-3-oxo-hexanoyl-ACP:NADP+ oxidoreductase (EC 1.1.1.0), encoded by WP_122141607.1 or WP_122143531.1 or WP_122141601.1 or WP_122141600.1.
- 5-methyl-3-hydroxy-hexanoyl-ACP <-> 5-methyl-trans-hex-2-enoyl-ACP + H2O in the cytosol. 5-methyl-3-hydroxy-hexanoyl-ACP hydro-lyase (EC 4.2.1.0), encoded by WP_005775630.1.
- NADH + H+ + 5-methyl-trans-hex-2-enoyl-ACP -> 5-methyl-hexanoyl-ACP + NAD in the cytosol. 5-methyl-trans-hex-2-enoyl-ACP:NAD+ oxidoreductase (A-specific) (EC 1.3.1.0), encoded by WP_005775707.1.
- Undecaprenyl-diphospho-N-acetylmuramoyl-(N-acetylglucosamine)-L-alanyl-D-glutamyl-L-lysyl-D-alanyl-D-alanine + ATP + NH3 -> Undecaprenyl-diphospho-N-acetylmuramoyl-(N-acetylglucosamine)-L-alanyl-D-glutaminyl-L-lysyl-D-alanyl-D-alanine + ADP + Phosphate + H+ in the cytosol. Undecaprenyl-diphospho-N-acetylmuramoyl-(N-acetylglucosamine)- (EC 6.3.1.2), encoded by WP_122142199.1.
- 10-methyl-trans-undec-2-enoyl-ACP + NADH + H+ -> 10-methyl-undecanoyl-ACP + NAD in the cytosol. 10-methyl-trans-undec-2-enoyl-ACP:NAD+ oxidoreductase (A-specific) (EC 1.3.1.0), encoded by WP_005775707.1.